bin27.mdl (vicru93/Community-scale-metabolic-modelling-in-AD): Lysine biosynthesis
Organism: an organism or community that the file does not name
13 reactions and 16 genes.
The model file names no subsystems; reactions are grouped by the subsystem or pathway that their identifiers have in BiGG, VMH, KEGG or MetaCyc, so a group may be only a fragment of its pathway.

1. L-aspartate-4-semialdehyde hydro-lyase [adding pyruvate and cyclizing; (2S,4S)-4-hydroxy-2,3,4,5-tetrahydrodipicolinate-forming] (rxn40037_c0), EC 4.3.3.7
   Pyruvate + L-Aspartate4-semialdehyde => H2O + H+ + (2S,4S)-4-Hydroxy-2,3,4,5-tetrahydrodipicolinate  (cytosol)
   Genes: bin27_SPAdes_re-assembly_contigs.fa_assembly.RAST.CDS.1859_mRNA and bin27_SPAdes_re-assembly_contigs.fa_assembly.RAST.CDS.1859 and bin27_SPAdes_re-assembly_contigs.fa_assembly.RAST.CDS.1886_mRNA and bin27_SPAdes_re-assembly_contigs.fa_assembly.RAST.CDS.1886
   KEGG R10147; MetaNetX MNXR113514

2. 2,3,4,5-tetrahydrodipicolinate:NADP+ 4-oxidoreductase (rxn39452_c0)
   H2O + NADP + tetrahydrodipicolinate <=> NADPH + H+ + (2S,4S)-4-Hydroxy-2,3,4,5-tetrahydrodipicolinate  (cytosol)
   Genes: bin27_SPAdes_re-assembly_contigs.fa_assembly.RAST.CDS.1858_mRNA and bin27_SPAdes_re-assembly_contigs.fa_assembly.RAST.CDS.1858
   KEGG R04199

3. 2,3,4,5-tetrahydrodipicolinate:NAD+ 4-oxidoreductase (rxn39451_c0), EC 1.17.1.8
   H2O + NAD + tetrahydrodipicolinate <=> NADH + H+ + (2S,4S)-4-Hydroxy-2,3,4,5-tetrahydrodipicolinate  (cytosol)
   Genes: bin27_SPAdes_re-assembly_contigs.fa_assembly.RAST.CDS.1858_mRNA and bin27_SPAdes_re-assembly_contigs.fa_assembly.RAST.CDS.1858
   KEGG R04198

4. rxn03012 (rxn03012_c0), EC 3.5.99.-
   L-2-Amino-6-oxopimelate => H2O + H+ + tetrahydrodipicolinate  (cytosol)
   Rhea 24800, 24798; KEGG R04336; MetaNetX MNXR108820, MNXR139271

5. 2,3,4,5-Tetrahydrodipicolinate:NADP+ oxidoreductase (rxn02929_c0), EC 1.3.1.26
   NADP + tetrahydrodipicolinate <=> NADPH + H+ + Dihydrodipicolinate  (cytosol)
   Genes: bin27_SPAdes_re-assembly_contigs.fa_assembly.RAST.CDS.1858_mRNA and bin27_SPAdes_re-assembly_contigs.fa_assembly.RAST.CDS.1858
   Rhea 35334; KEGG R04199; MetaNetX MNXR142020, MNXR139260

6. Acetyl-CoA:L-2,3,4,5-tetrahydrodipicolinate N2-acetyltransferase (rxn03030_c0), EC 2.3.1.89
   H2O + Acetyl-CoA + tetrahydrodipicolinate => CoA + L-2-Acetamido-6-oxopimelate  (cytosol)
   Rhea 13086, 13088; KEGG R04364; MetaNetX MNXR95864, MNXR138054

7. Acetyl-L,L-diaminopimelate aminotransferase (rxn03086_c0), EC 2.6.1.-
   L-2-Acetamido-6-oxopimelate + L-Glutamate => N-acetyl-LL-2,6-diaminopimelate + 2-Oxoglutarate  (cytosol)
   Rhea 25318, 25317; KEGG R04467; MetaNetX MNXR95434

8. LL-2,6-diaminoheptanedioate:2-oxoglutarate aminotransferase (rxn07441_c0), EC 2.6.1.83
   2-Oxoglutarate + LL-2,6-Diaminopimelate => H2O + L-Glutamate + H+ + tetrahydrodipicolinate  (cytosol)
   Genes: bin27_SPAdes_re-assembly_contigs.fa_assembly.RAST.CDS.1114 and bin27_SPAdes_re-assembly_contigs.fa_assembly.RAST.CDS.1114_mRNA
   Rhea 23991; KEGG R07613; MetaNetX MNXR97144, MNXR138205

9. N6-Acetyl-LL-2,6-diaminoheptanedioate amidohydrolase (rxn01972_c0), EC 3.5.1.47
   H2O + N-acetyl-LL-2,6-diaminopimelate => Acetate + LL-2,6-Diaminopimelate  (cytosol)
   Rhea 20406, 20408; KEGG R02733; MetaNetX MNXR97140

10. LL-2,6-Diaminoheptanedioate 2-epimerase (rxn01974_c0), EC 5.1.1.7
   LL-2,6-Diaminopimelate <=> meso-2,6-Diaminopimelate  (cytosol)
   Genes: bin27_SPAdes_re-assembly_contigs.fa_assembly.RAST.CDS.1115_mRNA and bin27_SPAdes_re-assembly_contigs.fa_assembly.RAST.CDS.1115
   Rhea 15396; KEGG R02735; MetaNetX MNXR97143

11. UDP-N-acetylmuramoyl-L-alanyl-D-glutamate:(L)-meso-2,6-diaminoheptanedioate gamma-ligase (ADP-forming) (rxn02011_c0), EC 6.3.2.13
   ATP + meso-2,6-Diaminopimelate + UDP-N-acetylmuramoyl-L-alanyl-D-glutamate => ADP + Phosphate + H+ + UDP-N-acetylmuramoyl-L-alanyl-D-gamma-glutamyl-meso-2-6-diaminopimelate  (cytosol)
   Genes: bin27_SPAdes_re-assembly_contigs.fa_assembly.RAST.CDS.1234_mRNA and bin27_SPAdes_re-assembly_contigs.fa_assembly.RAST.CDS.1234
   Rhea 23679, 23677; KEGG R02788; MetaNetX MNXR138890, MNXR107722

12. UDP-N-acetylmuramoyl-L-alanyl-D-glutamyl-meso-2,6-diaminoheptanedioate:D-alanyl-D-alanine ligase(ADP-forming) (rxn03164_c0), EC 6.3.2.10, 6.3.2.15
   ATP + Ala-Ala + UDP-N-acetylmuramoyl-L-alanyl-D-gamma-glutamyl-meso-2-6-diaminopimelate => ADP + Phosphate + H+ + UDP-N-acetylmuramoyl-L-alanyl-D-glutamyl-6-carboxy-L-lysyl-D-alanyl- D-alanine  (cytosol)
   Genes: bin27_SPAdes_re-assembly_contigs.fa_assembly.RAST.CDS.1869 and bin27_SPAdes_re-assembly_contigs.fa_assembly.RAST.CDS.1869_mRNA
   Rhea 28375, 28377; KEGG R04617; MetaNetX MNXR139294

13. meso-2,6-diaminoheptanedioate carboxy-lyase (L-lysine-forming) (rxn00313_c0), EC 4.1.1.20
   H+ + meso-2,6-Diaminopimelate => CO2 + L-Lysine  (cytosol)
   Genes: bin27_SPAdes_re-assembly_contigs.fa_assembly.RAST.CDS.528_mRNA and bin27_SPAdes_re-assembly_contigs.fa_assembly.RAST.CDS.528
   Rhea 15102, 15104; KEGG R00451; MetaNetX MNXR97141

Genes: bin27_SPAdes_re-assembly_contigs.fa_assembly.RAST.CDS.1115_mRNA, bin27_SPAdes_re-assembly_contigs.fa_assembly.RAST.CDS.1115, bin27_SPAdes_re-assembly_contigs.fa_assembly.RAST.CDS.1234_mRNA, bin27_SPAdes_re-assembly_contigs.fa_assembly.RAST.CDS.1234, bin27_SPAdes_re-assembly_contigs.fa_assembly.RAST.CDS.528_mRNA, bin27_SPAdes_re-assembly_contigs.fa_assembly.RAST.CDS.528, bin27_SPAdes_re-assembly_contigs.fa_assembly.RAST.CDS.1114, bin27_SPAdes_re-assembly_contigs.fa_assembly.RAST.CDS.1114_mRNA, bin27_SPAdes_re-assembly_contigs.fa_assembly.RAST.CDS.1869, bin27_SPAdes_re-assembly_contigs.fa_assembly.RAST.CDS.1869_mRNA, bin27_SPAdes_re-assembly_contigs.fa_assembly.RAST.CDS.1858_mRNA, bin27_SPAdes_re-assembly_contigs.fa_assembly.RAST.CDS.1858, bin27_SPAdes_re-assembly_contigs.fa_assembly.RAST.CDS.1859_mRNA, bin27_SPAdes_re-assembly_contigs.fa_assembly.RAST.CDS.1859, bin27_SPAdes_re-assembly_contigs.fa_assembly.RAST.CDS.1886_mRNA, bin27_SPAdes_re-assembly_contigs.fa_assembly.RAST.CDS.1886